Lipopolysaccharide biosynthesis in Streptococcus uberis
Subsystem of 1349.246 (emmamglass/ProbioticsAndWomensHealth), a genome-scale metabolic model of Streptococcus uberis. It holds 5 reactions and 5 genes.
The model file names no subsystems; reactions are grouped by the subsystem or pathway that their identifiers have in BiGG, VMH, KEGG or MetaCyc, so a group may be only a fragment of its pathway.
The model names genes by KEGG entries, such as era:ERE_05920. These are probably homologs, not this organism's own genes.

1. 3-Deoxy-Manno-Octulosonate-8-Phosphatase (rxn32076_c), EC 3.1.3.45
   3-Deoxy-D-manno-octulosonate8-phosphate + H2O → Phosphate + KDO  (cytosol)
   Genes: era:ERE_05920

2. CTP:3-deoxy-D-manno-octulosonate cytidylyltransferase (rxn02405_c), EC 2.7.7.38
   CTP + KDO → CMP-KDO + PPi + H+  (cytosol)
   Genes: lyj:FKV23_08795

3. (3R)-3-Hydroxymyristoyl-[Acyl-Carrier Protein]:Udp-3-O-[(3R)-3-Hydroxymyristoyl]-Alpha-D-Glucosamine N-Acetyltransferase (rxn06723_c), EC 2.3.1.191
   UDP-2,3-bis(3-hydroxytetradecanoyl)glucosamine + ACP ⇌ UDP-3-O-(beta-hydroxymyristoyl)-D-glucosamine + HMA  (cytosol)
   Genes: dhy:DESAM_20948

4. LpxC deacetylase (rxn31098_c), EC 3.5.1.108
   UDP-3-O-(beta-hydroxymyristoyl)-N-acetylglucosamine + H2O ⇌ Acetate + UDP-3-O-(beta-hydroxymyristoyl)-D-glucosamine  (cytosol)
   Genes: ote:Oter_4016

5. Udp-2,3-Bis(3-Hydroxytetradecanoyl)Glucosamine:2,3-Bis-(3-Hydroxytetradecanoyl)-Alpha-D-Glucosaminyl-1-Phosphate 2,3-Bis(3-Hydroxytetradecanoyl)-Glucosaminyltransferase (rxn03159_c), EC 2.4.1.182
   Lipid X + UDP-2,3-bis(3-hydroxytetradecanoyl)glucosamine ⇌ Lipid A disaccharide + UDP  (cytosol)
   Genes: bacc:BRDCF_p905

Genes: era:ERE_05920, dhy:DESAM_20948, lyj:FKV23_08795, ote:Oter_4016, bacc:BRDCF_p905